De Novo Triacylglycerol Biosynthesis TG(16:0/24:0/24:1(15Z)) (SMP0089483, PW090503)

Organism: Rattus norvegicus
Category: Metabolic

Description
A triglyceride (TG, triacylglycerol, TAG, or triacylglyceride) is an ester derived from glycerol and three fatty acids. Triglycerides are the main constituents of body fat in humans and other animals, as well as vegetable fat. They are also present in the blood to enable the bidirectional transference of adipose fat and blood glucose from the liver, and are a major component of human skin oils (Wikipedia). De novo biosynthesis of triglycerides is also known as the phosphatidic acid pathway, and it is mainly associated with the liver and adipose tissue. All membrane-localized enzymes are coloured dark green in the image. First, dihydroxyacetone phosphate (or glycerone phosphate) from glycolysis is used by the cytosolic enzyme glycerol-3-phosphate dehydrogenase [NAD(+)] to synthesize sn-glycerol 3-phosphate. Second, the mitochondrial outer membrane enzyme glycerol-3-phosphate acyltransferase esterifies an acyl-group to the sn-1 position of sn-glycerol 3-phosphate to form 1-acyl-sn-glycerol 3-phosphate (lysophosphatidic acid or LPA). The next three steps are localized to the endoplasmic reticulum membrane. The enzyme 1-acyl-sn-glycerol-3-phosphate acyltransferase converts LPA into phosphatidic acid (1,2-diacyl-sn-glycerol 3-phosphate) by esterifying an acyl-group to the sn-2 position of the glycerol backbone. Next, magnesium-dependent phosphatidate phosphatase catalyzes the conversion of phosphatidic acid into diacylglycerol. Last, the enzyme diacylglycerol O-acyltransferase synthesizes triacylglycerol from diacylglycerol and a fatty acyl-CoA.

Reactions and transport
1. NADH + Dihydroxyacetone phosphate + Hydrogen Ion => NAD + Glycerol 3-phosphate; catalyst: Glycerol-3-phosphate dehydrogenase [NAD(+)], cytoplasmic (Gpd1l)
2. Palmityl-CoA + Glycerol 3-phosphate => Coenzyme A + LPA(16:0/0:0); catalyst: Glycerol-3-phosphate acyltransferase 2, mitochondrial (Gpat2)
3. Transport: LPA(16:0/0:0) [Mitochondrial Outer Membrane] => LPA(16:0/0:0) [Endoplasmic Reticulum Membrane]
4. Tetracosanoyl-CoA + LPA(16:0/0:0) => Coenzyme A + PA(16:0/24:0); catalyst: 1-acylglycerol-3-phosphate O-acyltransferase 1
5. Water + PA(16:0/24:0) => DG(16:0/24:0/0:0) + Phosphate; catalyst: Lipin 2
6. Nervonoyl-CoA + DG(16:0/24:0/0:0) => Coenzyme A + TG(16:0/24:0/24:1(15Z)); catalyst: Diacylglycerol O-acyltransferase (Dgat1)

Linked pathways
Glycolysis via Dihydroxyacetone phosphate

Proteins
Glycerol-3-phosphate dehydrogenase [NAD(+)] (Gpd1l, D3ZAP9); Glycerol-3-phosphate acyltransferase 2, mitochondrial (Gpat2, D3ZI76); 1-acylglycerol-3-phosphate O-acyltransferase 1; Lipin 2; Diacylglycerol O-acyltransferase 1 (Dgat1, Q9ERM3)

Metabolites
Coenzyme A; DG(16:0/24:0/0:0); Dihydroxyacetone phosphate; Glycerol 3-phosphate; Hydrogen Ion; LPA(16:0/0:0); NAD; NADH; Nervonoyl-CoA; PA(16:0/24:0); Palmityl-CoA; Phosphate; TG(16:0/24:0/24:1(15Z)); Tetracosanoyl-CoA; Water